Generated by homology with MetaCyc database (JunGeng/Microbiota-D3): UDP-N-acetyl-D-glucosamine biosynthesis I
Organism: Bilophila wadsworthia ATCC 49260
5 reactions and 4 genes.

1. phosphohexose isomerase;phosphoglucose isomerase;glucose-6-phosphate isomerase;Glucose-6-phosphate isomerase;glucose 6-phosphate isomerase, EC 5.3.1.9
   D-glucose-6-phosphate <=> beta-D-fructofuranose 6-phosphate  (system)
   Genes: WP_029436417.1

2. glutamine:fructose-6-phosphate amidotransferase;D-glucosamine-6-phosphate synthase;glutaminemdashfructose-6-phosphate transaminase;glucosamine:fructose-6-phosphate aminotransferase;L-glutaminemdashD-fructose-6-phosphate aminotransferase;glucosamine-fructose-6-phosphate aminotransferase, EC 2.6.1.16
   beta-D-fructofuranose 6-phosphate + L-glutamine <=> D-Glucosamine phosphate + L-glutamate  (system)
   Genes: WP_029436813.1

3. phosphoglucosamine mutase, EC 5.4.2.10
   D-Glucosamine phosphate <=> alpha-D-glucosamine 1-phosphate  (system)
   Genes: glmM

4. glucosamine-1-phosphate N-acetyltransferase;glucosamine-1-phosphate acetyltransferase, EC 2.3.1.157
   acetyl-CoA + alpha-D-glucosamine 1-phosphate => coenzyme A + N-acetyl-alpha-D-glucosamine 1-phosphate + H+  (system)
   Genes: WP_029436712.1

5. UDP-N-acetylglucosamine pyrophosphorylase;N-acetylglucosamine-1-phosphate uridylyltransferase;N-acetylglucosamine-1-phosphate uridyltransferase;UDP-N-acetylglucosamine diphosphorylase, EC 2.7.7.23
   N-acetyl-alpha-D-glucosamine 1-phosphate + H+ + UTP => diphosphate + UDP-N-acetyl-alpha-D-glucosamine  (system)
   Genes: WP_029436712.1

Genes: WP_029436813.1, glmM, WP_029436712.1, WP_029436417.1